Tryptophan metabolism in Streptococcus pneumoniae AP200
Subsystem of 574093.3 (emmamglass/PATHGENN), a genome-scale metabolic model of Streptococcus pneumoniae AP200. It holds 3 reactions and 5 genes.
The model file names no subsystems; reactions are grouped by the subsystem or pathway that their identifiers have in BiGG, VMH, KEGG or MetaCyc, so a group may be only a fragment of its pathway.
Identifiers like vei:Veis_0353 are KEGG genes, often of other species, which seem to stand in for this genome's matching genes.

- Indole-3-acetamide + H2O → Indoleacetate + NH3 in the cytosol. Indole Acetamide Hydrolase (EC 3.5.1.4), encoded by vei:Veis_0353 or lagg:B0E33_10030 or fbt:D770_25305.
- o-Aminomuconate + H2O → NH3 + 4-Oxalocrotonate in the cytosol. 2-Aminomuconate Aminohydrolase (EC 3.5.99.5), encoded by mmai:sS8_3505.
- Serotonin + Acetyl-CoA → N-Acetylserotonin + CoA + H+ in the cytosol. Acetyl-CoA:aralkylamine N-acetyltransferase (EC 2.3.1.87), encoded by sff:FOB90_08355.